Lactobacillus kefiranofaciens ZW3 (Tjmoutinho/Lactobacillus): Pantothenate and CoA biosynthesis
Organism: Lactobacillus kefiranofaciens ZW3
11 reactions and 7 genes.
The model file names no subsystems; reactions are grouped by the subsystem or pathway that their identifiers have in BiGG, VMH, KEGG or MetaCyc, so a group may be only a fragment of its pathway.

reaction | equation | compartment | EC | gene rule | PMID
rxn12510_c: ATP:pantothenate 4'-phosphotransferase | ATP + PAN <=> ADP + H+ + 4-phosphopantothenate | cytosol | 2.7.1.33 | 1033837_._3_._peg_._1606 or 1033837_._3_._peg_._1606 | -
rxn09177_c: (R)-4'-Phosphopantothenate:L-cysteine ligase | CTP + L-Cysteine + 4-phosphopantothenate => PPi + CMP + 2 H+ + (R)-4'-Phosphopantothenoyl-L-cysteine | cytosol | 6.3.2.5 | 1033837_._3_._peg_._1016 | -
rxn03047_c: ATP:pantothenate 4'-phosphotransferase | ATP + N-Pantothenoylcysteine <=> ADP + H+ + (R)-4'-Phosphopantothenoyl-L-cysteine | cytosol | 2.7.1.33 | 1033837_._3_._peg_._1606 | -
rxn02341_c: N-[(R)-4'-Phosphopantothenoyl]-L-cysteine carboxy-lyase | H+ + (R)-4'-Phosphopantothenoyl-L-cysteine => CO2 + Phosphopantetheine | cytosol | 4.1.1.36 | 1033837_._3_._peg_._1016 and 1033837_._3_._peg_._1016 | -
rxn02175_c: ATP:pantetheine-4'-phosphate adenylyltransferase | ATP + Phosphopantetheine <=> PPi + Dephospho-CoA | cytosol | 2.7.7.3 | 1033837_._3_._peg_._1118 | -
rxn00100_c: ATP:dephospho-CoA 3'-phosphotransferase | ATP + Dephospho-CoA => ADP + CoA + H+ | cytosol | 2.7.1.24 | 1033837_._3_._peg_._452 | -
rxn02128_c: ATP:pantothenate 4'-phosphotransferase | ATP + Pantetheine <=> ADP + H+ + Phosphopantetheine | cytosol | 2.7.1.33, 2.7.1.34 | 1033837_._3_._peg_._1606 | -
rxn12512_c: (R)-4'-Phosphopantothenate:L-cysteine ligase | ATP + L-Cysteine + 4-phosphopantothenate => PPi + AMP + 2 H+ + (R)-4'-Phosphopantothenoyl-L-cysteine | cytosol | 6.3.2.5, 6.3.2.51 | 1033837_._3_._peg_._1016 | -
rxn01790_c: (R)-Pantoate:NADP+ 2-oxidoreductase | NADP + Pantoate <=> NADPH + H+ + 2-Dehydropantoate | cytosol | 1.1.1.169 | (1033837_._3_._peg_._871 or 1033837_._3_._peg_._872) or (1033837_._3_._peg_._871 or 1033837_._3_._peg_._872) | -
rxn00912_c: 5,10-Methylenetetrahydrofolate:3-methyl-2-oxobutanoate hydroxymethyltransferase | H2O + 3-Methyl-2-oxobutanoate + 5-10-Methylenetetrahydrofolate <=> Tetrahydrofolate + 2-Dehydropantoate | cytosol | 2.1.2.11 | 1033837_._3_._peg_._1966 | -
rxn06023_c: CoA:apo-[acyl-carrier-protein] pantetheinephosphotransferase | CoA + apo-ACP => Adenosine 3-5-bisphosphate + ACP | cytosol | 2.7.8.-, 2.7.8.7 | - | -